One subsystem of Path2Models BMID000000142454, a genome-scale metabolic model of Escherichia coli O44:H18 (strain 042 / EAEC): 27 reactions and 41 genes.
The model assigns no subsystems; reactions are grouped by the KEGG pathway of their KEGG reaction, so a group may be only a fragment of its pathway. Arrows are two-way because the pipeline did not curate directions.

1. D-Ribulose-5-phosphate 3-epimerase, EC 5.1.3.1
   D-xylulose 5-phosphate(2-) ⇌ D-ribulose 5-phosphate(2-)  (intracellular)
   Genes: EC042_3647 or MetaCyc_GCV7_3691_MONOMER

2. ATP:D-ribulose 5-phosphotransferase, EC 2.7.1.16, 2.7.1.47
   H(+) + D-ribulose 5-phosphate(2-) + ADP ⇌ ATP + D-Ribulose  (intracellular)
   Genes: EC042_0066

3. 3-dehydro-L-gulonate-6-phosphate carboxy-lyase, EC 4.1.1.85
   H(+) + 3-dehydro-L-gulonate 6-phosphate ⇌ L-xylulose 5-phosphate(2-) + CO(2)  (intracellular)
   Genes: EC042_3887 or MetaCyc_GCV7_3929_MONOMER

4. L-ribulose-5-phosphate 3-epimerase, EC 5.-.-.-, 5.1.3.1, 5.1.3.22
   L-xylulose 5-phosphate(2-) ⇌ L-ribulose 5-phosphate(2-)  (intracellular)
   Genes: EC042_3888 or MetaCyc_GCV7_3930_MONOMER

5. ATP:L-ribulose 5-phosphotransferase, EC 2.7.1.16
   H(+) + ADP + L-ribulose 5-phosphate(2-) ⇌ L-Ribulose + ATP  (intracellular)
   Genes: EC042_0066

6. L-Arabinose aldose-ketose-isomerase, EC 5.3.1.4
   L-arabinopyranose ⇌ L-Ribulose  (intracellular)
   Genes: EC042_0065

7. L-ribulose-5-phosphate 4-epimerase, EC 5.1.3.4
   D-xylulose 5-phosphate(2-) ⇌ L-ribulose 5-phosphate(2-)  (intracellular)
   Genes: EC042_0064 or EC042_3889 or EC042_4680 or MetaCyc_GCV7_64_MONOMER or MetaCyc_GCV7_3931_MONOMER or MetaCyc_GCV7_4739_MONOMER

8. ATP:L-xylulose 5-phosphotransferase, EC 2.7.1.53
   H(+) + L-xylulose 5-phosphate(2-) + ADP ⇌ ATP + L-Xylulose  (intracellular)
   Genes: EC042_3886

9. ATP:L-xylulose 1-phosphotransferase, EC 2.7.1.5
   ATP + L-Xylulose ⇌ ADP + L-Xylulose 1-phosphate  (intracellular)
   Genes: EC042_4277

10. L-xylulose 1-phosphate glycolaldehyde-lyase (glycerone-phosphate-forming), EC 4.1.2.19
   H(+) + glycolaldehyde + glycerone phosphate ⇌ L-Xylulose 1-phosphate  (intracellular)
   Genes: EC042_4275

11. ATP:3-dehydro-L-gulonate 6-phosphotransferase, EC 2.7.1.53
   H(+) + 3-dehydro-L-gulonate 6-phosphate + ADP ⇌ ATP + 3-dehydro-L-gulonate  (intracellular)
   Genes: EC042_3886

12. 3-Dehydro-L-gulonate:NAD+ 2-oxidoreductase, EC 1.1.1.130
   H(+) + NADH(2-) + 2,3-diketogulonate ⇌ 3-dehydro-L-gulonate + NAD(+)  (intracellular)
   Genes: EC042_3881

13. 3-Dehydro-L-gulonate:NADP+ 2-oxidoreductase, EC 1.1.1.130
   H(+) + NADPH + 2,3-diketogulonate ⇌ NADP(+) + 3-dehydro-L-gulonate  (intracellular)
   Genes: EC042_3881 or MetaCyc_GCV7_3923_MONOMER

14. UDP-glucose:NAD+ 6-oxidoreductase, EC 1.1.1.22
   H2O + UDP-D-glucose(2-) + 2 NAD(+) ⇌ 3 H(+) + 2 NADH(2-) + UDP-alpha-D-glucuronate(3-)  (intracellular)
   Genes: EC042_2271 or MetaCyc_GCV7_2301_MONOMER

15. D-Mannonate:NAD+ 5-oxidoreductase, EC 1.1.1.57
   H(+) + NADH(2-) + D-fructuronate ⇌ D-mannonate + NAD(+)  (intracellular)
   Genes: EC042_4828

16. D-mannonate hydro-lyase, EC 4.2.1.8
   H2O + 2-dehydro-3-deoxy-D-gluconate ⇌ D-mannonate  (intracellular)
   Genes: EC042_4827 or MetaCyc_GCV7_4724_MONOMER

17. D-Altronate:NAD+ 3-oxidoreductase, EC 1.1.1.57, 1.1.1.58
   H(+) + NADH(2-) + D-Tagaturonate ⇌ D-altronate + NAD(+)  (intracellular)
   Genes: EC042_1654

18. D-altronate hydro-lyase (2-dehydro-3-deoxy-D-gluconate-forming), EC 4.2.1.7
   H2O + 2-dehydro-3-deoxy-D-gluconate ⇌ D-altronate  (intracellular)
   Genes: EC042_3385 or EC042_4657 or MetaCyc_GCV7_4724_MONOMER or MetaCyc_GCV7_3424_MONOMER

19. 2-Dehydro-3-deoxy-D-gluconate:NAD+ 5-oxidoreductase, EC 1.1.1.125, 1.1.1.127
   H(+) + NADH(2-) + 3-deoxy-D-glycero-hexo-2,5-diulosonate ⇌ 2-dehydro-3-deoxy-D-gluconate + NAD(+)  (intracellular)
   Genes: EC042_3040 or MetaCyc_GCV7_3079_MONOMER

20. beta-D-glucuronoside glucuronosohydrolase, EC 3.2.1.31
   acceptor beta-D-glucuronoside + H2O ⇌ D-glucopyranuronate + a primary alcohol  (intracellular)
   Genes: EC042_1785

21. D-glucuronate aldose-ketose-isomerase, EC 5.3.1.12
   D-glucopyranuronate ⇌ D-fructuronate  (intracellular)
   Genes: EC042_3386

22. ATP:D-xylulose 5-phosphotransferase, EC 2.7.1.17
   H(+) + D-xylulose 5-phosphate(2-) + ADP ⇌ ATP + D-Xylulose  (intracellular)
   Genes: EC042_3870

23. D-xylose aldose-ketose-isomerase, EC 5.3.1.5
   D-xylose ⇌ D-Xylulose  (intracellular)
   Genes: EC042_3871

24. UTP:alpha-D-glucose-1-phosphate uridylyltransferase, EC 2.7.7.9
   H(+) + diphosphate(3-) + UDP-D-glucose(2-) ⇌ H(+) + UTP (3-) + alpha-D-glucose 1-phosphate(2-)  (intracellular)
   Genes: EC042_1291 or EC042_2279 or MetaCyc_GCV7_1300_MONOMER or MetaCyc_GCV7_2309_MONOMER

25. D-Galacturonate aldose-ketose-isomerase, EC 5.3.1.12
   D-Tagaturonate ⇌ alpha-D-galacturonate  (intracellular)
   Genes: EC042_3386

26. Pectin pectylhydrolase, EC 3.1.1.11
   H2O + a pectin ⇌ methanol + Pectate  (intracellular)
   Genes: EC042_0791

27. 5-Dehydro-4-deoxy-D-glucuronate ketol-isomerase, EC 5.3.1.17
   5-dehydro-4-deoxy-D-glucuronate ⇌ 3-deoxy-D-glycero-hexo-2,5-diulosonate  (intracellular)
   Genes: EC042_3041 or MetaCyc_GCV7_3080_MONOMER

Subsystem: Pentose and glucuronate interconversions